thiamine salvage IV (yeast) in an organism or community that the file does not name
Subsystem of output_orthofinder_from_LF82 (PaulineGHG/aucomana), a genome-scale metabolic model of an organism or community that the file does not name. It holds 3 reactions and 3 genes.

reaction | equation | compartment | EC | gene rule | PMID
PYRIMSYN3-RXN: Phosphomethylpyrimidine kinase | 4-amino-2-methyl-5-(phosphooxymethyl)pyrimidine + ATP => 4-amino-2-methyl-5-(diphosphooxymethyl)pyrimidine + ADP | cytosol | - | UTI89_C2377 | -
THI-P-SYN-RXN: Thiamine-phosphate pyrophosphorylase | 4-methyl-5-(2-phosphooxyethyl)thiazole + 4-amino-2-methyl-5-(diphosphooxymethyl)pyrimidine + H+ => thiamine phosphate + diphosphate | cytosol | - | UTI89_C3826 | -
THIAZOLSYN3-RXN: hydroxyethylthiazole kinase | ATP + 5-(2-hydroxyethyl)-4-methylthiazole => H+ + ADP + 4-methyl-5-(2-phosphooxyethyl)thiazole | cytosol | - | UTI89_C2378 | -